One subsystem of output (mishakula-group/BioEMMA_article), a genome-scale metabolic model of an organism or community that the file does not name: 8 reactions and 4 genes.

- H2O + L-Arginine → NH3 + Citrulline in the cytosol. L-Arginine iminohydrolase (EC 3.5.3.6), no gene assigned.
- Carbamoylphosphate + Ornithine → Phosphate + H+ + Citrulline in the cytosol. Carbamoyl-phosphate:L-ornithine carbamoyltransferase (EC 2.1.3.3), encoded by BJKHBEAE_02785 or BJKHBEAE_04276.
- NAD + trans-4-Hydroxy-L-proline → 2 H+ + NADH + 3-Hydroxy-L-1-pyrroline-5-carboxylate in the cytosol. trans-4-Hydroxy-L-proline:NAD+ 5-oxidoreductase (EC 1.5.1.2), encoded by BJKHBEAE_02453.
- NADP + trans-4-Hydroxy-L-proline → 2 H+ + NADPH + 3-Hydroxy-L-1-pyrroline-5-carboxylate in the cytosol. trans-4-Hydroxy-L-proline:NADP+ 5-oxidoreductase (EC 1.5.1.2), encoded by BJKHBEAE_02453.
- L-Glutamate5-semialdehyde → H2O + H+ + 1-Pyrroline-5-carboxylate in the cytosol. L-glutamate 5-semialdehyde dehydratase (spontaneous), no gene assigned.
- 2 H+ + NADH + 1-Pyrroline-5-carboxylate → NAD + L-Proline in the cytosol. L-Proline:NAD+ 5-oxidoreductase (EC 1.5.1.2), encoded by BJKHBEAE_02453.
- L-Proline + Ubiquinone-8 → H+ + 1-Pyrroline-5-carboxylate + Ubiquinol-8 in the cytosol. proline oxidase (EC 1.5.5.2), encoded by BJKHBEAE_02453 or BJKHBEAE_03611.
- 2 H+ + NADPH + 1-Pyrroline-5-carboxylate → NADP + L-Proline in the cytosol. L-Proline:NADP+ 5-oxidoreductase (EC 1.5.1.2), encoded by BJKHBEAE_02453.

Genes: BJKHBEAE_02453, BJKHBEAE_02785, BJKHBEAE_04276, BJKHBEAE_03611

Subsystem: PWY-8187